A KEGG organism pathway
Organism: Klebsiella pneumoniae subsp. pneumoniae ATCC 43816 KPPR1 (Prokaryotes > Bacteria > Enterobacteria > Klebsiella)
The steps and any description are KEGG's general ones. This genome's genes are matched to them by orthology.

Reaction sequence 1 (genes listed for only part of it)
1) Pyruvate => (R)-2-Methylmalate. Reaction R07399. No gene is listed for this step.
2) (R)-2-Methylmalate <=> 2-Methylmaleate. (R)-2-Methylmalate <=> 2-Methylmaleate + H2O (R03896, EC 4.2.1.35). Catalysed by 3-isopropylmalate/(R)-2-methylmalate dehydratase large subunit: leuC (VK055_2495); 3-isopropylmalate/(R)-2-methylmalate dehydratase small subunit: leuD (VK055_2496).
3) 2-Methylmaleate <=> D-erythro-3-Methylmalate. 2-Methylmaleate + H2O <=> D-erythro-3-Methylmalate (R03898, EC 4.2.1.35). Catalysed by 3-isopropylmalate/(R)-2-methylmalate dehydratase large subunit: leuC; 3-isopropylmalate/(R)-2-methylmalate dehydratase small subunit: leuD.
4) D-erythro-3-Methylmalate <=> 2-Oxobutanoate. 2-Oxobutanoate + CO2 + NADH + H+ <=> D-erythro-3-Methylmalate + NAD+ (R00994, EC 1.1.1.85). Catalysed by 3-isopropylmalate dehydrogenase: leuB (VK055_2494).

Further reactions
  Pyruvate => Parapyruvate. Parapyruvate <=> 2 Pyruvate (R00008, EC 4.1.3.17). Catalysed by 4-hydroxy-4-methyl-2-oxoglutarate aldolase: ligK (VK055_3417).
  Pyruvate => (S)-2-Acetolactate. (S)-2-Acetolactate + CO2 <=> 2 Pyruvate (R00226, EC 2.2.1.6). Catalysed by acetolactate synthase I/II/III large subunit: alsS (VK055_0407), ilvB (VK055_2490), ilvB3 (VK055_3208), ilvB2 (VK055_3391), VK055_4122, VK055_4429; acetolactate synthase I/III small subunit: ilvN (VK055_2489), ilvN2 (VK055_3392); acetolactate synthase II small subunit: VK055_3207.
  (S)-2-Acetolactate => (R)-Acetoin. (S)-2-Acetolactate <=> (R)-Acetoin + CO2 (R02948, EC 4.1.1.5). Catalysed by acetolactate decarboxylase: budA (VK055_0408).
  Itaconate <=> Itaconyl-CoA. ATP + Itaconate + CoA <=> ADP + Orthophosphate + Itaconyl-CoA (R02404, EC 6.2.1.5). Catalysed by succinyl-CoA synthetase alpha subunit: sucD (VK055_1793); succinyl-CoA synthetase beta subunit: sucC (VK055_1794).

Name of this pathway: C5-Branched dibasic acid metabolism - Klebsiella pneumoniae subsp. pneumoniae ATCC 43816 KPPR1
KEGG pathway kpt00660
Class: Metabolism > Carbohydrate metabolism
